Cardiolipin Biosynthesis CL(i-14:0/a-13:0/a-17:0/18:2(9Z,11Z))[rac] (SMP0409354, PW421462)

Organism: Mus musculus
Category: Metabolite Pathway / Metabolic
Propagated by homology from PW364245

Description
Cardiolipin (CL) is an important component of the inner mitochondrial membrane where it constitutes about 20% of the total lipid composition. It is essential for the optimal function of numerous enzymes that are involved in mitochondrial energy metabolism (Wikipedia). Cardiolipin biosynthesis occurs mainly in the mitochondria, but there also exists an alternative synthesis route for CDP-diacylglycerol that takes place in the endoplasmic reticulum. This second route may supplement this pathway. All membrane-localized enzymes are coloured dark green in the image. First, dihydroxyacetone phosphate (or glycerone phosphate) from glycolysis is used by the cytosolic enzyme glycerol-3-phosphate dehydrogenase [NAD(+)] to synthesize sn-glycerol 3-phosphate. Second, the mitochondrial outer membrane enzyme glycerol-3-phosphate acyltransferase esterifies an acyl-group to the sn-1 position of sn-glycerol 3-phosphate to form 1-acyl-sn-glycerol 3-phosphate (lysophosphatidic acid or LPA). Third, the enzyme 1-acyl-sn-glycerol-3-phosphate acyltransferase converts LPA into phosphatidic acid (PA or 1,2-diacyl-sn-glycerol 3-phosphate) by esterifying an acyl-group to the sn-2 position of the glycerol backbone. PA is then transferred to the inner mitochondrial membrane to continue cardiolipin synthesis. Fourth, magnesium-dependent phosphatidate cytidylyltransferase catalyzes the conversion of PA into CDP-diacylglycerol. Fifth, CDP-diacylglycerol--glycerol-3-phosphate 3-phosphatidyltransferase synthesizes phosphatidylglycerophosphate (PGP). Sixth, phosphatidylglycerophosphatase and protein-tyrosine phosphatase dephosphorylates PGP to form phosphatidylglycerol (PG). Last, cardiolipin synthase catalyzes the synthesis of cardiolipin by transferring a phosphatidyl group from a second CDP-diacylglycerol to PG. It requires a divalent metal cation cofactor.

Proteins
Glycerol-3-phosphate dehydrogenase [NAD(+)], cytoplasmic (Gpd1, P13707); Glycerol-3-phosphate dehydrogenase [NAD(+)], cytoplasmic (Gpd1, Q5DTS5); 1-Acyl-sn-glycerol-3-phosphate acyltransferase epsilon (Agpat5, Q9D1E8); 1-acyl-sn-glycerol-3-phosphate acyltransferase epsilon (Agpat5, Q8CGN6); Phosphatidate cytidylyltransferase 2 (Cds2, Q99L43); Phosphatidate cytidylyltransferase 2 (Cds2, Q6NSU1); CDP-diacylglycerol--glycerol-3-phosphate 3-phosphatidyltransferase, mitochondrial (Pgs1, Q8BHF7); CDP-diacylglycerol--glycerol-3-phosphate 3-phosphatidyltransferase, mitochondrial (Pgs1, Q8R4R7); Phosphatidylglycerophosphatase and protein-tyrosine phosphatase 1 (Ptpmt1, Q66GT5); Phosphatidylglycerophosphatase and protein-tyrosine phosphatase 1 (Ptpmt1, Q9D622); Glycerol-3-phosphate acyltransferase; Cardiolipin synthase

Genes in the diagram
Gpam, Crls1

Metabolites
Anteisotridecanoyl-CoA; CDP-DG(a-17:0/18:2(9Z,11Z)); CDP-DG(i-14:0/a-13:0); Coenzyme A; Cytidine monophosphate; Cytidine triphosphate; Dihydroxyacetone phosphate; Glycerol 3-phosphate; Hydrogen Ion; Isotetradecanoyl-CoA; LysoPA(i-14:0/0:0); NAD; NADH; PA(i-14:0/a-13:0); PG(16:0/16:0); PGP(i-14:0/a-13:0); Phosphate; Pyrophosphate; Water

Reactions among these elements
1. Dihydroxyacetone phosphate + NADH => Glycerol 3-phosphate + NAD; enzyme: Glycerol-3-phosphate dehydrogenase [NAD(+)], cytoplasmic (Gpd1)
2. Isotetradecanoyl-CoA + Glycerol 3-phosphate => Coenzyme A + LysoPA(i-14:0/0:0); enzyme: Glycerol-3-phosphate acyltransferase
3. LysoPA(i-14:0/0:0) + Anteisotridecanoyl-CoA => PA(i-14:0/a-13:0) + Coenzyme A; enzyme: 1-Acyl-sn-glycerol-3-phosphate acyltransferase epsilon
4. Cytidine triphosphate + PA(i-14:0/a-13:0) => Pyrophosphate + CDP-DG(i-14:0/a-13:0); enzyme: Phosphatidate cytidylyltransferase 2
5. CDP-DG(i-14:0/a-13:0) + Glycerol 3-phosphate => PGP(i-14:0/a-13:0) + Cytidine monophosphate; enzyme: CDP-diacylglycerol--glycerol-3-phosphate 3-phosphatidyltransferase, mitochondrial

References
PMID 3027100, PMID 3755721, PMID 3015943, PMID 1721057, PMID 16682971, PMID 16141072